One subsystem of GCA_000297775.1 (dienerlab/2026_strain_course), a genome-scale metabolic model of an organism or community that the file does not name: 8 reactions and 4 genes.

- 5 H+ [cytosol] + O2 [cytosol] + 2 Ubiquinol-8 [cytosol] => 2 H2O [cytosol] + 5 H+ [extracellular space] + 2 Ubiquinone-8 [cytosol]. ubiquinol oxidase (H+-transporting) (EC 7.1.1.3), encoded by JH815514_1_300 and JH815514_1_301.
- Fumarate + Menaquinol 8 => Succinate + Menaquinone 8 in the cytosol. fumarate reductase (EC 1.3.5.1), encoded by JH815513_1_304 or JH815513_1_305.
- Succinate + Ubiquinone-8 => Fumarate + Ubiquinol-8 in the cytosol. fumarate reductase complex (i.e. FRD, involved in anaerobic respiration, repressed in aerobic respiration) (EC 1.3.5.1), encoded by JH815513_1_304 or JH815513_1_305.
- Fumarate + 2-Demethylmenaquinol 8 => Succinate + 2-Demethylmenaquinone 8 in the cytosol. fumarate reductase (EC 1.3.5.1), encoded by JH815513_1_304 or JH815513_1_305.
- Succinate + Ubiquinone-6 => Fumarate + Ubiquinol-6 in the cytosol. Succinic dehydrogenase (EC 1.3.5.1), encoded by JH815513_1_304 or JH815513_1_305.
- Fumarate + Menaquinol6 => Succinate + Menaquinone6 in the cytosol. fumarate reductase (EC 1.3.5.1), encoded by JH815513_1_304 or JH815513_1_305.
- Fumarate [cytosol] + mql7 [extracellular space] <=> Succinate [cytosol] + Menaquinone 7 [extracellular space]. succinate dehydrogenase (menaquinol 7:0 proton) (EC 1.3.5.1), encoded by JH815513_1_304 or JH815513_1_305.
- Fumarate [cytosol] + methymenaquinol 7 [extracellular space] => Succinate [cytosol] + methylmenaquinone 7 [extracellular space]. succinate dehydrogenase (methylmenaquinol 7: 0proton) (EC 1.3.5.1), encoded by JH815513_1_304 or JH815513_1_305.

Genes: JH815513_1_304, JH815513_1_305, JH815514_1_300, JH815514_1_301

Subsystem: succinate to cytochrome bo oxidase electron transfer